# Cardiolipin Biosynthesis CL(22:5(4Z,7Z,10Z,13Z,16Z)/14:0/14:0/16:1(9Z)) (SMP0308270)

Organism: Mus musculus
Category: Metabolite Pathway / Metabolic

## Description
Cardiolipin (CL) is an important component of the inner mitochondrial membrane where it constitutes about 20% of the total lipid composition. It is essential for the optimal function of numerous enzymes that are involved in mitochondrial energy metabolism (Wikipedia). Cardiolipin biosynthesis occurs mainly in the mitochondria, but there also exists an alternative synthesis route for CDP-diacylglycerol that takes place in the endoplasmic reticulum. This second route may supplement this pathway. All membrane-localized enzymes are coloured dark green in the image. First, dihydroxyacetone phosphate (or glycerone phosphate) from glycolysis is used by the cytosolic enzyme glycerol-3-phosphate dehydrogenase [NAD(+)] to synthesize sn-glycerol 3-phosphate. Second, the mitochondrial outer membrane enzyme glycerol-3-phosphate acyltransferase esterifies an acyl-group to the sn-1 position of sn-glycerol 3-phosphate to form 1-acyl-sn-glycerol 3-phosphate (lysophosphatidic acid or LPA). Third, the enzyme 1-acyl-sn-glycerol-3-phosphate acyltransferase converts LPA into phosphatidic acid (PA or 1,2-diacyl-sn-glycerol 3-phosphate) by esterifying an acyl-group to the sn-2 position of the glycerol backbone. PA is then transferred to the inner mitochondrial membrane to continue cardiolipin synthesis. Fourth, magnesium-dependent phosphatidate cytidylyltransferase catalyzes the conversion of PA into CDP-diacylglycerol. Fifth, CDP-diacylglycerol--glycerol-3-phosphate 3-phosphatidyltransferase synthesizes phosphatidylglycerophosphate (PGP). Sixth, phosphatidylglycerophosphatase and protein-tyrosine phosphatase dephosphorylates PGP to form phosphatidylglycerol (PG). Last, cardiolipin synthase catalyzes the synthesis of cardiolipin by transferring a phosphatidyl group from a second CDP-diacylglycerol to PG. It requires a divalent metal cation cofactor.

## Proteins
Glycerol-3-phosphate dehydrogenase [NAD(+)], cytoplasmic (Gpd1, P13707); Glycerol-3-phosphate dehydrogenase [NAD(+)], cytoplasmic (Gpd1, Q5DTS5); 1-Acyl-sn-glycerol-3-phosphate acyltransferase epsilon (Agpat5, Q9D1E8); 1-acyl-sn-glycerol-3-phosphate acyltransferase epsilon (Agpat5, Q8CGN6); Phosphatidate cytidylyltransferase 2 (Cds2, Q99L43); Phosphatidate cytidylyltransferase 2 (Cds2, Q6NSU1); CDP-diacylglycerol--glycerol-3-phosphate 3-phosphatidyltransferase, mitochondrial (Pgs1, Q8BHF7); CDP-diacylglycerol--glycerol-3-phosphate 3-phosphatidyltransferase, mitochondrial (Pgs1, Q8R4R7); Phosphatidylglycerophosphatase and protein-tyrosine phosphatase 1 (Ptpmt1, Q66GT5); Phosphatidylglycerophosphatase and protein-tyrosine phosphatase 1 (Ptpmt1, Q9D622); Glycerol-3-phosphate acyltransferase; Cardiolipin synthase

## Genes in the diagram
Gpam, Crls1

## Metabolites
CDP-DG(14:0/16:1(9Z)); Coenzyme A; Cytidine monophosphate; Cytidine triphosphate; Dihydroxyacetone phosphate; Glycerol 3-phosphate; Hydrogen Ion; LysoPA(22:5(4Z,7Z,10Z,13Z,16Z)/0:0); NAD; NADH; Osbondoyl-CoA; PA(22:5(4Z,7Z,10Z,13Z,16Z)/14:0); PG(16:0/16:0); Phosphate; Pyrophosphate; Tetradecanoyl-CoA ; Water

## Reactions among these elements
1. Dihydroxyacetone phosphate + NADH => Glycerol 3-phosphate + NAD; catalyst: Glycerol-3-phosphate dehydrogenase [NAD(+)], cytoplasmic (Gpd1)
2. Osbondoyl-CoA + Glycerol 3-phosphate => Coenzyme A + LysoPA(22:5(4Z,7Z,10Z,13Z,16Z)/0:0); catalyst: Glycerol-3-phosphate acyltransferase (Gpam)

## References
PMID 3027100, PMID 3755721, PMID 3015943, PMID 1721057, PMID 16682971, PMID 16141072